A KEGG organism pathway
Organism: Vibrio cholerae O1 M66-2 (Prokaryotes > Bacteria > other Gammaproteobacteria > Vibrio)
Projected from a reference pathway through KEGG orthologs, so not all of it need apply to this organism.

## Genes
* yidC (VCM66_0004): putative Inner membrane protein [K03217]
* tatA-1 (VCM66_0086): tatA protein [K03116]
* VCM66_0087: Sec-independent protein translocase protein tatB [K03117]
* VCM66_0088: Sec-independent protein translocase protein tatC [K03118]
* ftsY (VCM66_0147): cell division protein FtsY [K03110]
* secE (VCM66_0306): preprotein translocase, SecE subunit [K03073]
* ffh (VCM66_0518): signal recognition particle protein [K03106; EC 3.6.5.4]
* secG (VCM66_0598): preprotein translocase, SecG subunit [K03075]
* VCM66_0700: conserved hypothetical protein [K03210]
* secD-1 (VCM66_0701): protein-export membrane protein SecD [K03072]
* secF-1 (VCM66_0702): protein-export membrane protein SecF [K03074]
* hcp-1 (VCM66_1370): hcp protein [K11903]
* vgrG-1 (VCM66_1371): vgrG protein [K11904]
* VCM66_1505: putative outer membrane protein TolC [K12340]
* VCM66_1546: outer membrane protein [K12340]
* secA (VCM66_2317): preprotein translocase, SecA subunit [K03070; EC 7.4.2.8]
* tolC (VCM66_2359): outer membrane protein TolC [K12340]
* secY (VCM66_2496): preprotein translocase, SecY subunit [K03076]
* secB (VCM66_2573): protein-transport protein SecB [K03071]
* epsM (VCM66_2644): cholera toxin secretion protein EpsM [K02462]
* epsL (VCM66_2645): general secretion pathway protein L [K02461]
* epsK (VCM66_2646): general secretion pathway protein K [K02460]
* epsJ (VCM66_2647): general secretion pathway protein J [K02459]
* epsI (VCM66_2648): general secretion pathway protein I [K02458]
* epsH (VCM66_2649): general secretion pathway protein H [K02457]
* epsG (VCM66_2650): general secretion pathway protein G [K02456]
* epsF (VCM66_2651): general secretion pathway protein F [K02455]
* epsE (VCM66_2652): general secretion pathway protein E [K02454; EC 7.4.2.8]
* gspD (VCM66_2653): general secretion pathway protein D [K02453]
* epsC (VCM66_2654): general secretion pathway protein C [K02452]
* hcp-2 (VCM66_A0016): hcp protein [K11903]
* vgrG-2 (VCM66_A0017): vgrG protein [K11904]
* VCM66_A0111: conserved hypothetical protein [K11906]
* VCM66_A0113: conserved hypothetical protein [K11892]
* clpB-2 (VCM66_A0114): clpB protein [K11907]
* VCM66_A0118: IcmF-related protein [K11891]
* vgrG-3 (VCM66_A0121): vgrG protein [K11904]
* tatA-2 (VCM66_A0492): tatA protein [K03116]
* secF-2 (VCM66_A0650): protein-export membrane protein SecF [K03074]
* secD-2 (VCM66_A0651): protein-export membrane protein SecD [K03072]

## Compounds on the reference map, across all species
ATP

Name of this pathway: Bacterial secretion system - Vibrio cholerae O1 M66-2
KEGG pathway vcm03070
Class: Environmental Information Processing > Membrane transport

Gram-negative bacteria secrete a wide range of proteins whose functions include biogenesis of organelles, such as pilli and flagella, nutrient acquisition, virulence, and efflux of drugs and other toxins. Six distinct secretion systems have been shown to mediate protein export through the inner and outer membranes of Gram-negative bacteria. These pathways are highly conserved throughout the Gram-negative bacterial species. In Gram-positive bacteria, secreted proteins are commonly translocated across the single membrane by the Sec pathway or the two-arginine (Tat) pathway.
